AGORA2 Salmonella enterica subsp enterica serovar Montevideo str 19N: Ascorbate and aldarate metabolism
Organism: Salmonella enterica subsp enterica serovar Montevideo str 19N
8 reactions and 13 genes.

reaction | equation | compartment | EC | gene rule | PMID
2-Dehydro-3-deoxy-L-arabinonate hydro-lyase | 2-Dehydro-3-deoxy-L-pentonate => 2,5-Dioxopentanoate + H2O | cytosol | 4.2.1.43 | WP_000048160.1 or SEEM19N_RS00785 | -
L-ascorbate 6-phosphate lactonase | L-ascorbate-6-phosphate + H2O => 3-keto-L-gulonate-6-phosphate + H+ | cytosol | 3.1.1.- | SEEM19N_RS09430 | -
galactarate dehydratase | D-Galactarate => 5-Dehydro-4-deoxy-D-glucarate + H2O | cytosol | 4.2.1.42 | (SEEM19N_RS18490 or WP_000739135.1) or (SEEM19N_RS20240 or WP_000822141.1) | -
5-dehydro-4-deoxyglucarate aldolase | 5-Dehydro-4-deoxy-D-glucarate => 2-Hydroxy-3-oxopropanoate + Pyruvate | cytosol | 4.1.2.20 | SEEM19N_RS18495 | -
2-dehydro-3-deoxyglucarate aldolase (EC 4.1.2.20) | 2-Hydroxy-3-oxopropanoate + Pyruvate <=> 2-Dehydro-3-deoxy-D-glucarate | cytosol | 4.1.2.20 | SEEM19N_RS18495 | -
glucarate dehydratase | D-glucarate(2-) => 5-Dehydro-4-deoxy-D-glucarate + H2O | cytosol | 4.2.1.40 | (SEEM19N_RS19960 or WP_071585770.1 or WP_000107113.1) or WP_000282953.1 | -
D-glucarate hydro-lyase | D-glucarate(2-) => 2-Dehydro-3-deoxy-D-glucarate + H2O | cytosol | 4.2.1.40 | (WP_071585770.1 or SEEM19N_RS19960 or WP_000107113.1) or WP_000282953.1 | -
L-Gulono-1,4-lactone lactonohydrolase | L-gulono-1,4-lactone + H2O <=> L-gulonate + H+ | cytosol | - | WP_000560525.1 | -